# Cardiolipin Biosynthesis CL(13:0/i-18:0/23:0/24:0) (SMP0198472)

Organism: Homo sapiens
Category: Metabolic

## Description
Cardiolipin (CL) is an important component of the inner mitochondrial membrane where it constitutes about 20% of the total lipid composition. It is essential for the optimal function of numerous enzymes that are involved in mitochondrial energy metabolism (Wikipedia). Cardiolipin biosynthesis occurs mainly in the mitochondria, but there also exists an alternative synthesis route for CDP-diacylglycerol that takes place in the endoplasmic reticulum. This second route may supplement this pathway. All membrane-localized enzymes are coloured dark green in the image. First, dihydroxyacetone phosphate (or glycerone phosphate) from glycolysis is used by the cytosolic enzyme glycerol-3-phosphate dehydrogenase [NAD(+)] to synthesize sn-glycerol 3-phosphate. Second, the mitochondrial outer membrane enzyme glycerol-3-phosphate acyltransferase esterifies an acyl-group to the sn-1 position of sn-glycerol 3-phosphate to form 1-acyl-sn-glycerol 3-phosphate (lysophosphatidic acid or LPA). Third, the enzyme 1-acyl-sn-glycerol-3-phosphate acyltransferase converts LPA into phosphatidic acid (PA or 1,2-diacyl-sn-glycerol 3-phosphate) by esterifying an acyl-group to the sn-2 position of the glycerol backbone. PA is then transferred to the inner mitochondrial membrane to continue cardiolipin synthesis. Fourth, magnesium-dependent phosphatidate cytidylyltransferase catalyzes the conversion of PA into CDP-diacylglycerol. Fifth, CDP-diacylglycerol--glycerol-3-phosphate 3-phosphatidyltransferase synthesizes phosphatidylglycerophosphate (PGP). Sixth, phosphatidylglycerophosphatase and protein-tyrosine phosphatase dephosphorylates PGP to form phosphatidylglycerol (PG). Last, cardiolipin synthase catalyzes the synthesis of cardiolipin by transferring a phosphatidyl group from a second CDP-diacylglycerol to PG. It requires a divalent metal cation cofactor.

## References
PMID 16678169, PMID 21173190, PMID 22409430, PMID 18238778, PMID 24549054, PMID 7772607, PMID 14702039, PMID 17974005